Path2Models BMID000000140527: Isoquinoline alkaloid biosynthesis
Organism: Corynebacterium glutamicum (strain ATCC 13032 / DSM 20300 / JCM 1318 / LMG 3730 / NCIMB 10025)
3 reactions and 4 genes.
The model assigns no subsystems; reactions are grouped by the KEGG pathway of their KEGG reaction, so a group may be only a fragment of its pathway. Arrows are two-way because the pipeline did not curate directions.

1. L-tyrosine:2-oxoglutarate aminotransferase (MNXR32524_i), EC 2.6.1.1, 2.6.1.5, 2.6.1.57, 2.6.1.9
   2-oxoglutarate + L-tyrosine zwitterion <-> 3-(4-hydroxyphenyl)pyruvate + L-glutamate  (intracellular)
   Genes: hisC or CGL_RS10425

2. L-Tyrosine:oxygen oxidoreductase (deaminating) (MNXR14134_i), EC 1.4.3.2
   H(+) + H2O + dioxygen + L-tyrosine zwitterion <-> H(+) + NH4(+) + 3-(4-hydroxyphenyl)pyruvate + hydrogen peroxide  (intracellular)
   Genes: hisC or CGL_RS10425

3. morphine:NAD(P)+ 6-oxidoreductase (MNXR59501_i), EC 1.1.1.218
   H(+) + Morphinone + NADPH <-> morphine(1+) + NADP(+)  (intracellular)
   Genes: MetaCyc_GJDM_1035_MONOMER or MetaCyc_GJDM_1341_MONOMER